Metabolic pathways - Rheinheimera sp. D18 (part 3 of 8)
KEGG pathway rhh01100
Organism: Rheinheimera sp. D18 (Prokaryotes > Bacteria > other Gammaproteobacteria > Rheinheimera)
Genes are placed on KEGG's reference pathway by orthology. The organism may not use every step.

[Siroheme biosynthesis, glutamyl-tRNA => siroheme (module M00846, complete in this genome)]
Step 4: Porphobilinogen <=> Hydroxymethylbilane. Reaction R00084 (hemC), as in step 5 of module M00121.
Step 5: Hydroxymethylbilane <=> Uroporphyrinogen III. Reaction R03165 (E0Z06_00285), as in step 6 of module M00121.
Step 6: Uroporphyrinogen III <=> Precorrin 2. 2 S-Adenosyl-L-methionine + Uroporphyrinogen III <=> 2 S-Adenosyl-L-homocysteine + Precorrin 2 (R03194, EC 2.1.1.107). Catalysed by uroporphyrin-III C-methyltransferase / precorrin-2 dehydrogenase / sirohydrochlorin ferrochelatase: cobA (E0Z06_14675); uroporphyrin-III C-methyltransferase: E0Z06_00290.
Step 7: Precorrin 2 <=> Sirohydrochlorin. Precorrin 2 + NAD+ <=> Sirohydrochlorin + NADH + H+ (R03947, EC 1.3.1.76). Catalysed by uroporphyrin-III C-methyltransferase / precorrin-2 dehydrogenase / sirohydrochlorin ferrochelatase: cobA.
Step 8: Sirohydrochlorin <=> Siroheme. Siroheme + 2 H+ <=> Fe2+ + Sirohydrochlorin (R02864, EC 4.99.1.4). Catalysed by uroporphyrin-III C-methyltransferase / precorrin-2 dehydrogenase / sirohydrochlorin ferrochelatase: cobA.

[Ubiquinone biosynthesis, O2-independent, prokaryotes, chorismate (+ polyprenyl-PP) => ubiquinol (module M00989, complete in this genome)]
Step 1: Chorismate <=> 4-Hydroxybenzoate. Reaction R01302 (E0Z06_02955), as in step 1 of module M00117.
Step 2: 4-Hydroxybenzoate + all-trans-Polyprenyl diphosphate <=> 4-Hydroxy-3-polyprenylbenzoate. Reaction R05000 (E0Z06_02960), as in step 2 of module M00117.
Step 3: 4-Hydroxy-3-polyprenylbenzoate <=> 2-Polyprenylphenol. Reaction R04985 (E0Z06_00365, E0Z06_11555), as in step 3 of module M00117.
Step 4: 2-Polyprenylphenol <=> 2-Polyprenyl-6-hydroxyphenol. 2-Polyprenylphenol + Prephenate + Acceptor <=> 2-Polyprenyl-6-hydroxyphenol + Phenylpyruvate + CO2 + Reduced acceptor (R13439, EC 1.97.1.15). Catalysed by 2-(all-trans-polyprenyl)phenol 6-hydroxylase (prephenate) UbiU: E0Z06_09375; 2-(all-trans-polyprenyl)phenol 6-hydroxylase (prephenate) UbiV: E0Z06_09380.
Step 5: 2-Polyprenyl-6-hydroxyphenol <=> 2-Polyprenyl-6-methoxyphenol. Reaction R08769 (ubiG), as in step 5 of module M00117.
Step 6: 2-Polyprenyl-6-methoxyphenol <=> 2-Methoxy-6-all-trans-polyprenyl-1,4-benzoquinol. 2-Polyprenyl-6-methoxyphenol + Prephenate + Acceptor <=> 2-Methoxy-6-all-trans-polyprenyl-1,4-benzoquinol + Phenylpyruvate + CO2 + Reduced acceptor (R13440, EC 1.97.1.15). Catalysed by 2-(all-trans-polyprenyl)phenol 6-hydroxylase (prephenate) UbiU: E0Z06_09375; 2-(all-trans-polyprenyl)phenol 6-hydroxylase (prephenate) UbiV: E0Z06_09380.
Step 7: 2-Methoxy-6-all-trans-polyprenyl-1,4-benzoquinol <=> 5-Methoxy-2-methyl-3-(all-trans-polyprenyl)benzene-1,4-diol. Reaction R09737 (ubiE), as in step 7 of module M00117.
Step 8: 5-Methoxy-2-methyl-3-(all-trans-polyprenyl)benzene-1,4-diol <=> 3-Demethylubiquinol. 5-Methoxy-2-methyl-3-(all-trans-polyprenyl)benzene-1,4-diol + Prephenate + Acceptor <=> 3-Demethylubiquinol + Phenylpyruvate + CO2 + Reduced acceptor (R13441, EC 1.97.1.15). Catalysed by 2-(all-trans-polyprenyl)phenol 6-hydroxylase (prephenate) UbiU: E0Z06_09375; 2-(all-trans-polyprenyl)phenol 6-hydroxylase (prephenate) UbiV: E0Z06_09380.
Step 9: 3-Demethylubiquinol <=> Ubiquinol. Reaction R12657 (ubiG), as in step 9 of module M00117.

[Methylcitrate cycle (module M00982, complete in this genome)]
Step 1: Oxaloacetate + Propanoyl-CoA <=> 2-Methylcitrate. 2-Methylcitrate + CoA <=> Propanoyl-CoA + Oxaloacetate + H2O (R00931, EC 2.3.3.5). Catalysed by 2-methylcitrate synthase: E0Z06_08080.
Step 2: 2-Methylcitrate <=> 2-Methyl-trans-aconitate. 2-Methylcitrate <=> 2-Methyl-trans-aconitate + H2O (R11263, EC 4.2.1.117). Catalysed by 2-methylcitrate dehydratase (2-methyl-trans-aconitate forming): acnD (E0Z06_08075).
Step 3: 2-Methyl-trans-aconitate <=> (Z)-But-2-ene-1,2,3-tricarboxylate (R11264, EC 5.3.3.-). Catalysed by 2-methylaconitate isomerase: prpF (E0Z06_08070).
Step 4: (Z)-But-2-ene-1,2,3-tricarboxylate <=> (2S,3R)-3-Hydroxybutane-1,2,3-tricarboxylate. (2S,3R)-3-Hydroxybutane-1,2,3-tricarboxylate <=> (Z)-But-2-ene-1,2,3-tricarboxylate + H2O (R04425, EC 4.2.1.99). Catalysed by aconitate hydratase 2 / 2-methylisocitrate dehydratase: acnB; aconitate hydratase A / 2-methylisocitrate dehydratase: acnA.
Step 5: (2S,3R)-3-Hydroxybutane-1,2,3-tricarboxylate <=> Succinate. (2S,3R)-3-Hydroxybutane-1,2,3-tricarboxylate <=> Pyruvate + Succinate (R00409, EC 4.1.3.30). Catalysed by isocitrate/methylisocitrate lyase: E0Z06_03525; methylisocitrate lyase: prpB (E0Z06_08085).
Step 6: Succinate <=> Fumarate. Reaction R02164 (E0Z06_08340, E0Z06_08335, sdhC, sdhD), as in step 8 of module M00009.
Step 7: Fumarate <=> (S)-Malate. Reaction R01082 (E0Z06_06430, E0Z06_01400), as in step 9 of module M00009.
Step 8: (S)-Malate <=> Oxaloacetate. Reaction R00342 (E0Z06_01600), as in step 10 of module M00009.

[Lysine biosynthesis, DAP dehydrogenase pathway, aspartate => lysine (module M00526, complete in this genome)]
Step 1: L-Aspartate <=> 4-Phospho-L-aspartate. Reaction R00480 (lysC, thrA, metL), as in step 1 of module M00017.
Step 2: 4-Phospho-L-aspartate <=> L-Aspartate 4-semialdehyde. Reaction R02291 (E0Z06_04965), as in step 2 of module M00017.
Step 3: L-Aspartate 4-semialdehyde <=> (2S,4S)-4-Hydroxy-2,3,4,5-tetrahydrodipicolinate. L-Aspartate 4-semialdehyde + Pyruvate <=> (2S,4S)-4-Hydroxy-2,3,4,5-tetrahydrodipicolinate + H2O (R10147, EC 4.3.3.7). Catalysed by 4-hydroxy-tetrahydrodipicolinate synthase: E0Z06_06660.
Step 4: (2S,4S)-4-Hydroxy-2,3,4,5-tetrahydrodipicolinate <=> 2,3,4,5-Tetrahydrodipicolinate. 2,3,4,5-Tetrahydrodipicolinate + NAD+ + H2O <=> (2S,4S)-4-Hydroxy-2,3,4,5-tetrahydrodipicolinate + NADH + H+ (R04198, EC 1.17.1.8). Catalysed by 4-hydroxy-tetrahydrodipicolinate reductase: E0Z06_03190. Alternatively: 2,3,4,5-Tetrahydrodipicolinate + NADP+ + H2O <=> (2S,4S)-4-Hydroxy-2,3,4,5-tetrahydrodipicolinate + NADPH + H+ (R04199, EC 1.17.1.8). Catalysed by 4-hydroxy-tetrahydrodipicolinate reductase: E0Z06_03190.
Step 5: 2,3,4,5-Tetrahydrodipicolinate <=> L-2-Amino-6-oxoheptanedioate. L-2-Amino-6-oxoheptanedioate <=> 2,3,4,5-Tetrahydrodipicolinate + H2O (R04336). Non-enzymatic.
Step 6: L-2-Amino-6-oxoheptanedioate <=> meso-2,6-Diaminoheptanedioate. meso-2,6-Diaminoheptanedioate + NADP+ + H2O <=> L-2-Amino-6-oxoheptanedioate + Ammonia + NADPH + H+ (R02755, EC 1.4.1.16). Catalysed by diaminopimelate dehydrogenase: E0Z06_07400.
Step 7: meso-2,6-Diaminoheptanedioate <=> L-Lysine. meso-2,6-Diaminoheptanedioate <=> L-Lysine + CO2 (R00451, EC 4.1.1.20). Catalysed by diaminopimelate decarboxylase: lysA (E0Z06_00260).

[Shikimate pathway, phosphoenolpyruvate + erythrose-4P => chorismate (module M00022, complete in this genome)]
Step 1: Phosphoenolpyruvate + D-Erythrose 4-phosphate <=> 2-Dehydro-3-deoxy-D-arabino-heptonate 7-phosphate. Phosphoenolpyruvate + D-Erythrose 4-phosphate + H2O <=> 2-Dehydro-3-deoxy-D-arabino-heptonate 7-phosphate + Orthophosphate (R01826, EC 2.5.1.54). Catalysed by 3-deoxy-7-phosphoheptulonate synthase: E0Z06_07495, E0Z06_10705.
Step 2: 2-Dehydro-3-deoxy-D-arabino-heptonate 7-phosphate <=> 3-Dehydroquinate. 2-Dehydro-3-deoxy-D-arabino-heptonate 7-phosphate <=> 3-Dehydroquinate + Orthophosphate (R03083, EC 4.2.3.4). Catalysed by 3-dehydroquinate synthase: E0Z06_11885.
Step 3: 3-Dehydroquinate <=> 3-Dehydroshikimate. 3-Dehydroquinate <=> 3-Dehydroshikimate + H2O (R03084, EC 4.2.1.10). Catalysed by 3-dehydroquinate dehydratase II: aroQ (E0Z06_12375).
Step 4: 3-Dehydroshikimate <=> Shikimate. Shikimate + NADP+ <=> 3-Dehydroshikimate + NADPH + H+ (R02413, EC 1.1.1.25). Catalysed by shikimate dehydrogenase: E0Z06_00180.
Step 5: Shikimate <=> Shikimate 3-phosphate. ATP + Shikimate <=> ADP + Shikimate 3-phosphate (R02412, EC 2.7.1.71). Catalysed by shikimate kinase: aroK (E0Z06_11890).
Step 6: Shikimate 3-phosphate <=> 5-O-(1-Carboxyvinyl)-3-phosphoshikimate. Phosphoenolpyruvate + Shikimate 3-phosphate <=> Orthophosphate + 5-O-(1-Carboxyvinyl)-3-phosphoshikimate (R03460, EC 2.5.1.19). Catalysed by 3-phosphoshikimate 1-carboxyvinyltransferase: aroA (E0Z06_07740).
Step 7: 5-O-(1-Carboxyvinyl)-3-phosphoshikimate <=> Chorismate. 5-O-(1-Carboxyvinyl)-3-phosphoshikimate <=> Chorismate + Orthophosphate (R01714, EC 4.2.3.5). Catalysed by chorismate synthase: E0Z06_08600.

[UDP-MurNAc biosynthesis, Fru-6P => UDP-MurNAc (module M00995, complete in this genome)]
Step 1: D-Fructose 6-phosphate <=> D-Glucosamine 6-phosphate. L-Glutamine + D-Fructose 6-phosphate <=> L-Glutamate + D-Glucosamine 6-phosphate (R00768, EC 2.6.1.16). Catalysed by glutamine---fructose-6-phosphate transaminase (isomerizing): E0Z06_12965, glmS (E0Z06_15355).
Step 2: D-Glucosamine 6-phosphate <=> alpha-D-Glucosamine 1-phosphate. alpha-D-Glucosamine 1-phosphate <=> D-Glucosamine 6-phosphate (R02060, EC 5.4.2.10). Catalysed by phosphoglucosamine mutase: E0Z06_03230.
Step 3: alpha-D-Glucosamine 1-phosphate <=> N-Acetyl-alpha-D-glucosamine 1-phosphate. Acetyl-CoA + alpha-D-Glucosamine 1-phosphate <=> CoA + N-Acetyl-alpha-D-glucosamine 1-phosphate (R05332, EC 2.3.1.157). Catalysed by bifunctional UDP-N-acetylglucosamine pyrophosphorylase / glucosamine-1-phosphate N-acetyltransferase: glmU (E0Z06_15400).
Step 4: N-Acetyl-alpha-D-glucosamine 1-phosphate <=> UDP-N-acetyl-alpha-D-glucosamine. UTP + N-Acetyl-alpha-D-glucosamine 1-phosphate <=> Diphosphate + UDP-N-acetyl-alpha-D-glucosamine (R00416, EC 2.7.7.23). Catalysed by bifunctional UDP-N-acetylglucosamine pyrophosphorylase / glucosamine-1-phosphate N-acetyltransferase: glmU.
Step 5: UDP-N-acetyl-alpha-D-glucosamine <=> UDP-N-acetyl-3-(1-carboxyvinyl)-D-glucosamine. Phosphoenolpyruvate + UDP-N-acetyl-alpha-D-glucosamine <=> UDP-N-acetyl-3-(1-carboxyvinyl)-D-glucosamine + Orthophosphate (R00660, EC 2.5.1.7). Catalysed by UDP-N-acetylglucosamine 1-carboxyvinyltransferase: murA (E0Z06_01520).
Step 6: UDP-N-acetyl-3-(1-carboxyvinyl)-D-glucosamine <=> UDP-N-acetylmuramate. UDP-N-acetylmuramate + NAD+ <=> UDP-N-acetyl-3-(1-carboxyvinyl)-D-glucosamine + NADH + H+ (R03191, EC 1.3.1.98). Catalysed by UDP-N-acetylmuramate dehydrogenase: E0Z06_14235. Alternatively: UDP-N-acetylmuramate + NADP+ <=> UDP-N-acetyl-3-(1-carboxyvinyl)-D-glucosamine + NADPH + H+ (R03192, EC 1.3.1.98). Catalysed by UDP-N-acetylmuramate dehydrogenase: E0Z06_14235.

[Tryptophan biosynthesis, chorismate => tryptophan (module M00023, complete in this genome)]
Step 1: Chorismate <=> Anthranilate. Chorismate + Ammonia <=> Anthranilate + Pyruvate + H2O (R00985, EC 4.1.3.27). Catalysed by anthranilate synthase component I: E0Z06_04795; anthranilate synthase component II: E0Z06_04790. Alternatively: Chorismate + L-Glutamine <=> Anthranilate + Pyruvate + L-Glutamate (R00986, EC 4.1.3.27). Catalysed by anthranilate synthase component I: E0Z06_04795; anthranilate synthase component II: E0Z06_04790.
Step 2: Anthranilate <=> N-(5-Phospho-D-ribosyl)anthranilate. N-(5-Phospho-D-ribosyl)anthranilate + Diphosphate <=> Anthranilate + 5-Phospho-alpha-D-ribose 1-diphosphate (R01073, EC 2.4.2.18). Catalysed by anthranilate phosphoribosyltransferase: trpD (E0Z06_04785).
Step 3: N-(5-Phospho-D-ribosyl)anthranilate <=> 1-(2-Carboxyphenylamino)-1-deoxy-D-ribulose 5-phosphate (R03509, EC 5.3.1.24). Catalysed by indole-3-glycerol phosphate synthase / phosphoribosylanthranilate isomerase: trpF (E0Z06_04780).
Step 4: 1-(2-Carboxyphenylamino)-1-deoxy-D-ribulose 5-phosphate <=> Indoleglycerol phosphate. 1-(2-Carboxyphenylamino)-1-deoxy-D-ribulose 5-phosphate <=> Indoleglycerol phosphate + CO2 + H2O (R03508, EC 4.1.1.48). Catalysed by indole-3-glycerol phosphate synthase / phosphoribosylanthranilate isomerase: trpF.
Step 5: Indoleglycerol phosphate <=> L-Tryptophan. L-Serine + Indoleglycerol phosphate <=> L-Tryptophan + D-Glyceraldehyde 3-phosphate + H2O (R02722, EC 4.2.1.20). Catalysed by tryptophan synthase alpha chain: E0Z06_04770; tryptophan synthase beta chain: trpB (E0Z06_04775).

[Glyoxylate cycle (module M00012, complete in this genome)]
Step 1: Acetyl-CoA + Oxaloacetate <=> Citrate. Reaction R00351 (gltA, E0Z06_08080), as in step 1 of module M00009.
Step 2: Citrate <=> cis-Aconitate. Reaction R01325 (acnA, acnB), as in step 2 of module M00009.
Step 3: cis-Aconitate <=> Isocitrate. Reaction R01900 (acnA, acnB), as in step 2 of module M00009.
Step 4: Isocitrate <=> Glyoxylate. Isocitrate <=> Succinate + Glyoxylate (R00479, EC 4.1.3.1). Catalysed by isocitrate/methylisocitrate lyase: E0Z06_03525.
Step 5: Acetyl-CoA + Glyoxylate <=> (S)-Malate. (S)-Malate + CoA <=> Acetyl-CoA + H2O + Glyoxylate (R00472, EC 2.3.3.9). Catalysed by malate synthase: E0Z06_03515.
Step 6: (S)-Malate <=> Oxaloacetate. Reaction R00342 (E0Z06_01600), as in step 10 of module M00009.

[Pyrimidine deoxyribonucleotide biosynthesis, UDP => dTTP (module M00938, complete in this genome)]
Step 1: UDP <=> dUDP. Reaction R02018 (E0Z06_07720, E0Z06_07715), as in step 7 of module M00053.
Step 2: dUDP <=> dUTP. Reaction R02331 (E0Z06_12670), as in step 8 of module M00053.
Step 3: dUTP <=> dUMP. dUTP + H2O <=> dUMP + Diphosphate (R02100, EC 3.6.1.23). Catalysed by dUTP diphosphatase: E0Z06_13190.
Step 4: dUMP <=> dTMP. dUMP + 5,10-Methylenetetrahydrofolate <=> Dihydrofolate + dTMP (R02101, EC 2.1.1.45). Catalysed by thymidylate synthase: E0Z06_10580.
Step 5: dTMP <=> dTDP. ATP + dTMP <=> ADP + dTDP (R02094, EC 2.7.4.9). Catalysed by dTMP kinase: E0Z06_08110.
Step 6: dTDP <=> dTTP. ATP + dTDP <=> ADP + dTTP (R02093, EC 2.7.4.6). Catalysed by nucleoside-diphosphate kinase: E0Z06_12670.

[Guanine ribonucleotide biosynthesis, IMP => GDP,GTP (module M00050, complete in this genome)]
Step 1: IMP <=> Xanthosine 5'-phosphate. IMP + NAD+ + H2O <=> Xanthosine 5'-phosphate + NADH + H+ (R01130, EC 1.1.1.205). Catalysed by IMP dehydrogenase: guaB (E0Z06_12605).
Step 2: Xanthosine 5'-phosphate <=> GMP. ATP + Xanthosine 5'-phosphate + Ammonia <=> AMP + Diphosphate + GMP (R01230, EC 6.3.5.2). Catalysed by GMP synthase (glutamine-hydrolysing): guaA (E0Z06_12600). Alternatively: ATP + Xanthosine 5'-phosphate + L-Glutamine + H2O <=> AMP + Diphosphate + GMP + L-Glutamate (R01231, EC 6.3.5.2). Catalysed by GMP synthase (glutamine-hydrolysing): guaA.
Step 3: GMP <=> GDP. ATP + GMP <=> ADP + GDP (R00332, EC 2.7.4.8). Catalysed by guanylate kinase: E0Z06_13530.
Step 4: GDP <=> GTP. ATP + GDP <=> ADP + GTP (R00330, EC 2.7.4.6). Catalysed by nucleoside-diphosphate kinase: E0Z06_12670.

[Pyrimidine ribonucleotide biosynthesis, UMP => UDP/UTP,CDP/CTP (module M00052, complete in this genome)]
Step 1: UMP <=> UDP. ATP + UMP <=> ADP + UDP (R00158, EC 2.7.4.22). Catalysed by uridylate kinase: E0Z06_11510.
Step 2: UDP <=> UTP. ATP + UDP <=> ADP + UTP (R00156, EC 2.7.4.6). Catalysed by nucleoside-diphosphate kinase: E0Z06_12670.
Step 3: UTP <=> CTP. ATP + UTP + Ammonia <=> ADP + Orthophosphate + CTP (R00571, EC 6.3.4.2). Catalysed by CTP synthase: E0Z06_04230. Alternatively: ATP + UTP + L-Glutamine + H2O <=> ADP + Orthophosphate + CTP + L-Glutamate (R00573, EC 6.3.4.2). Catalysed by CTP synthase: E0Z06_04230.
Step 4: CTP <=> CDP. ATP + CDP <=> ADP + CTP (R00570, EC 2.7.4.6). Catalysed by nucleoside-diphosphate kinase: E0Z06_12670.

[NAD biosynthesis, aspartate => quinolinate => NAD (module M00115, complete in this genome)]
Step 1: L-Aspartate <=> Iminoaspartate. L-Aspartate + Oxygen <=> Iminoaspartate + Hydrogen peroxide (R00481, EC 1.4.3.16). Catalysed by L-aspartate oxidase: E0Z06_04145.
Step 2: Iminoaspartate <=> Quinolinate. Quinolinate + 2 H2O + Orthophosphate <=> Iminoaspartate + Glycerone phosphate (R04292, EC 2.5.1.72). Catalysed by quinolinate synthase: nadA (E0Z06_04550).
Step 3: Quinolinate <=> Nicotinate D-ribonucleotide. Nicotinate D-ribonucleotide + Diphosphate + CO2 <=> Quinolinate + 5-Phospho-alpha-D-ribose 1-diphosphate (R03348, EC 2.4.2.19). Catalysed by nicotinate-nucleotide pyrophosphorylase (carboxylating): E0Z06_02670.
Step 4: Nicotinate D-ribonucleotide <=> Deamino-NAD+. ATP + Nicotinate D-ribonucleotide <=> Diphosphate + Deamino-NAD+ (R03005, EC 2.7.7.18). Catalysed by nicotinate-nucleotide adenylyltransferase: nadD (E0Z06_03350).
Step 5: Deamino-NAD+ <=> NAD+. ATP + Deamino-NAD+ + Ammonia <=> AMP + Diphosphate + NAD+ (R00189, EC 6.3.1.5). Catalysed by NAD+ synthase: nadE (E0Z06_11990).

[Coenzyme A biosynthesis, pantothenate => CoA (module M00120, complete in this genome)]
Step 1: Pantothenate <=> D-4'-Phosphopantothenate. ATP + Pantothenate <=> ADP + D-4'-Phosphopantothenate (R03018, EC 2.7.1.33). Catalysed by type III pantothenate kinase: E0Z06_14225.
Step 2: D-4'-Phosphopantothenate <=> (R)-4'-Phosphopantothenoyl-L-cysteine. CTP + D-4'-Phosphopantothenate + L-Cysteine <=> CMP + Diphosphate + (R)-4'-Phosphopantothenoyl-L-cysteine (R04231, EC 6.3.2.5). Catalysed by phosphopantothenoylcysteine decarboxylase / phosphopantothenate---cysteine ligase: coaBC (E0Z06_13185).
Step 3: (R)-4'-Phosphopantothenoyl-L-cysteine <=> Pantetheine 4'-phosphate. (R)-4'-Phosphopantothenoyl-L-cysteine <=> Pantetheine 4'-phosphate + CO2 (R03269, EC 4.1.1.36). Catalysed by phosphopantothenoylcysteine decarboxylase / phosphopantothenate---cysteine ligase: coaBC.
Step 4: Pantetheine 4'-phosphate <=> Dephospho-CoA. ATP + Pantetheine 4'-phosphate <=> Diphosphate + Dephospho-CoA (R03035, EC 2.7.7.3). Catalysed by pantetheine-phosphate adenylyltransferase: E0Z06_12945.
Step 5: Dephospho-CoA <=> CoA. ATP + Dephospho-CoA <=> ADP + CoA (R00130, EC 2.7.1.24). Catalysed by dephospho-CoA kinase: E0Z06_02625.

[Biotin biosynthesis, pimeloyl-ACP/CoA => biotin (module M00123, complete in this genome)]
Step 1: Pimeloyl-[acyl-carrier protein] <=> 8-Amino-7-oxononanoate. Pimeloyl-[acyl-carrier protein] + L-Alanine <=> 8-Amino-7-oxononanoate + Acyl-carrier protein + CO2 (R10124, EC 2.3.1.47). Catalysed by 8-amino-7-oxononanoate synthase: bioF (E0Z06_07425).
Step 2: New starting compound: Pimeloyl-CoA <=> 8-Amino-7-oxononanoate. Pimeloyl-CoA + L-Alanine <=> 8-Amino-7-oxononanoate + CoA + CO2 (R03210, EC 2.3.1.47). Catalysed by 8-amino-7-oxononanoate synthase: bioF.
Step 3: 8-Amino-7-oxononanoate <=> 7,8-Diaminononanoate. S-Adenosyl-L-methionine + 8-Amino-7-oxononanoate <=> S-Adenosyl-4-methylthio-2-oxobutanoate + 7,8-Diaminononanoate (R03231, EC 2.6.1.62). Catalysed by adenosylmethionine---8-amino-7-oxononanoate aminotransferase: E0Z06_07415.
Step 4: 7,8-Diaminononanoate <=> Dethiobiotin. ATP + 7,8-Diaminononanoate + CO2 <=> ADP + Orthophosphate + Dethiobiotin (R03182, EC 6.3.3.3). Catalysed by dethiobiotin synthetase: bioD (E0Z06_07435).
Step 5: Dethiobiotin <=> Biotin. Dethiobiotin + Sulfur donor + 2 S-Adenosyl-L-methionine + 2 e- + 2 H+ <=> Biotin + 2 L-Methionine + 2 5'-Deoxyadenosine (R01078, EC 2.8.1.6). Catalysed by biotin synthase: bioB (E0Z06_07420).

[Molybdenum cofactor biosynthesis, GTP => molybdenum cofactor (module M00880, complete in this genome)]
Step 1: GTP <=> (8S)-3',8-Cyclo-7,8-dihydroguanosine 5'-triphosphate. GTP + S-Adenosyl-L-methionine + Reduced acceptor <=> (8S)-3',8-Cyclo-7,8-dihydroguanosine 5'-triphosphate + 5'-Deoxyadenosine + L-Methionine + Acceptor (R09394, EC 4.1.99.22). Catalysed by GTP 3',8-cyclase: moaA (E0Z06_09075).
Step 2: (8S)-3',8-Cyclo-7,8-dihydroguanosine 5'-triphosphate <=> Precursor Z. (8S)-3',8-Cyclo-7,8-dihydroguanosine 5'-triphosphate + H2O <=> Precursor Z + Diphosphate (R11372, EC 4.6.1.17). Catalysed by cyclic pyranopterin monophosphate synthase: moaC (E0Z06_09090).
Step 3: Precursor Z <=> Molybdopterin. Precursor Z + 2 Thiocarboxy-[sulfur-carrier protein] <=> Molybdopterin + 2 Sulfur-carrier protein (R09395, EC 2.8.1.12). Catalysed by molybdopterin synthase catalytic subunit: moaE (E0Z06_09100).
Step 4: Molybdopterin <=> Adenylated molybdopterin. ATP + Molybdopterin <=> Diphosphate + Adenylated molybdopterin (R09726, EC 2.7.7.75). Catalysed by molybdopterin adenylyltransferase: E0Z06_09085; molybdopterin adenylyltransferase: E0Z06_09385.
Step 5: Adenylated molybdopterin <=> Molybdoenzyme molybdenum cofactor. Adenylated molybdopterin + Molybdate <=> Molybdoenzyme molybdenum cofactor + AMP + H2O (R09735, EC 2.10.1.1). Catalysed by molybdopterin molybdotransferase: E0Z06_09165.

[Adenine ribonucleotide biosynthesis, IMP => ADP,ATP (module M00049, complete in this genome)]
Step 1: IMP <=> N6-(1,2-Dicarboxyethyl)-AMP. GTP + IMP + L-Aspartate <=> GDP + Orthophosphate + N6-(1,2-Dicarboxyethyl)-AMP (R01135, EC 6.3.4.4). Catalysed by adenylosuccinate synthase: E0Z06_12255.
Step 2: N6-(1,2-Dicarboxyethyl)-AMP <=> AMP. N6-(1,2-Dicarboxyethyl)-AMP <=> Fumarate + AMP (R01083, EC 4.3.2.2). Catalysed by adenylosuccinate lyase: E0Z06_06135.
Step 3: AMP <=> ADP. ATP + AMP <=> 2 ADP (R00127, EC 2.7.4.3). Catalysed by adenylate kinase: E0Z06_11325.
Step 4: ADP <=> ATP. ATP + NDP <=> ADP + Nucleoside triphosphate (R00331, EC 2.7.4.6). Catalysed by nucleoside-diphosphate kinase: E0Z06_12670.

[CMP-KDO biosynthesis, ribulose-5P => CMP-KDO (module M00063, complete in this genome)]
Step 1: D-Ribulose 5-phosphate <=> D-Arabinose 5-phosphate. D-Arabinose 5-phosphate <=> D-Ribulose 5-phosphate (R01530, EC 5.3.1.13). Catalysed by arabinose-5-phosphate isomerase: E0Z06_01480.
Step 2: D-Arabinose 5-phosphate <=> 3-Deoxy-D-manno-octulosonate 8-phosphate. 3-Deoxy-D-manno-octulosonate 8-phosphate + Orthophosphate <=> Phosphoenolpyruvate + D-Arabinose 5-phosphate + H2O (R03254, EC 2.5.1.55). Catalysed by 2-dehydro-3-deoxyphosphooctonate aldolase (KDO 8-P synthase): kdsA (E0Z06_11020).
Step 3: 3-Deoxy-D-manno-octulosonate 8-phosphate <=> 3-Deoxy-D-manno-octulosonate. 3-Deoxy-D-manno-octulosonate 8-phosphate + H2O <=> 3-Deoxy-D-manno-octulosonate + Orthophosphate (R03350, EC 3.1.3.45). Catalysed by 3-deoxy-D-manno-octulosonate 8-phosphate phosphatase (KDO 8-P phosphatase): kdsC (E0Z06_01475).
Step 4: 3-Deoxy-D-manno-octulosonate <=> CMP-3-deoxy-D-manno-octulosonate. CTP + 3-Deoxy-D-manno-octulosonate <=> Diphosphate + CMP-3-deoxy-D-manno-octulosonate (R03351, EC 2.7.7.38). Catalysed by 3-deoxy-manno-octulosonate cytidylyltransferase (CMP-KDO synthetase): E0Z06_08380.

[Histidine degradation, histidine => N-formiminoglutamate => glutamate (module M00045, complete in this genome)]
Step 1: L-Histidine <=> Urocanate. L-Histidine <=> Urocanate + Ammonia (R01168, EC 4.3.1.3). Catalysed by histidine ammonia-lyase: hutH (E0Z06_11650), E0Z06_14770.
Step 2: Urocanate <=> 4-Imidazolone-5-propanoate. 4-Imidazolone-5-propanoate <=> Urocanate + H2O (R02914, EC 4.2.1.49). Catalysed by urocanate hydratase: hutU (E0Z06_11645).
Step 3: 4-Imidazolone-5-propanoate <=> N-Formimino-L-glutamate. 4-Imidazolone-5-propanoate + H2O <=> N-Formimino-L-glutamate (R02288, EC 3.5.2.7). Catalysed by imidazolonepropionase: E0Z06_11635.
Step 4: N-Formimino-L-glutamate <=> N-Formyl-L-glutamate. Reaction R02286. No gene is listed for this step.
Step 5: N-Formyl-L-glutamate <=> L-Glutamate. Reaction R00525. No gene is listed for this step.
- Alternative to steps 4-5: N-Formimino-L-glutamate <=> L-Glutamate. N-Formimino-L-glutamate + H2O <=> L-Glutamate + Formamide (R02285, EC 3.5.3.8). Catalysed by formiminoglutamase: E0Z06_11625.

[Entner-Doudoroff pathway, glucose-6P => glyceraldehyde-3P + pyruvate (module M00008, complete in this genome)]
Step 1: beta-D-Glucose 6-phosphate <=> D-Glucono-1,5-lactone 6-phosphate. Reaction R02736 (zwf), as in step 1 of module M00004.
Step 2: D-Glucono-1,5-lactone 6-phosphate <=> 6-Phospho-D-gluconate. Reaction R02035 (pgl), as in step 2 of module M00004.
Step 3: 6-Phospho-D-gluconate <=> 2-Dehydro-3-deoxy-6-phospho-D-gluconate. 6-Phospho-D-gluconate <=> 2-Dehydro-3-deoxy-6-phospho-D-gluconate + H2O (R02036, EC 4.2.1.12). Catalysed by phosphogluconate dehydratase: E0Z06_07355.
Step 4: 2-Dehydro-3-deoxy-6-phospho-D-gluconate <=> D-Glyceraldehyde 3-phosphate + Pyruvate (R05605, EC 4.1.2.14). Catalysed by 2-dehydro-3-deoxyphosphogluconate aldolase / (4S)-4-hydroxy-2-oxoglutarate aldolase: E0Z06_07365.

[Assimilatory sulfate reduction, sulfate => H2S (module M00176, complete in this genome)]
Step 1: Sulfate <=> Adenylyl sulfate. ATP + Sulfate <=> Diphosphate + Adenylyl sulfate (R00529, EC 2.7.7.4). Catalysed by sulfate adenylyltransferase subunit 1: cysN (E0Z06_14685); sulfate adenylyltransferase subunit 2: cysD (E0Z06_14680).
Step 2: Adenylyl sulfate <=> 3'-Phosphoadenylyl sulfate. ATP + Adenylyl sulfate <=> ADP + 3'-Phosphoadenylyl sulfate (R00509, EC 2.7.1.25). Catalysed by adenylylsulfate kinase: cysC (E0Z06_14695).
Step 3: 3'-Phosphoadenylyl sulfate <=> Sulfite. Thioredoxin + 3'-Phosphoadenylyl sulfate <=> Thioredoxin disulfide + Sulfite + Adenosine 3',5'-bisphosphate (R02021, EC 1.8.4.8). Catalysed by phosphoadenosine phosphosulfate reductase: E0Z06_14635.
Step 4: Sulfite <=> Hydrogen sulfide. Hydrogen sulfide + 3 NADP+ + 3 H2O <=> Sulfite + 3 NADPH + 3 H+ (R00858, EC 1.8.1.2). Catalysed by sulfite reductase (NADPH) flavoprotein alpha-component: E0Z06_13510, E0Z06_14625, E0Z06_15385; sulfite reductase (NADPH) hemoprotein beta-component: cysI (E0Z06_14630).

[Glycine cleavage system (module M00621, complete in this genome)]
Step 1: Glycine + Lipoylprotein <=> [Protein]-S8-aminomethyldihydrolipoyllysine + CO2 (R03425, EC 1.4.4.2). Catalysed by glycine cleavage system P protein (glycine dehydrogenase): gcvP (E0Z06_09655).
Step 2: [Protein]-S8-aminomethyldihydrolipoyllysine + Tetrahydrofolate <=> Dihydrolipoylprotein + 5,10-Methylenetetrahydrofolate + Ammonia (R04125, EC 2.1.2.10). Catalysed by glycine cleavage system T protein (aminomethyltransferase): gcvT (E0Z06_09665).
Step 3: Dihydrolipoylprotein <=> Lipoylprotein. Dihydrolipoylprotein + NAD+ <=> Lipoylprotein + NADH + H+ (R03815, EC 1.8.1.4). Catalysed by dihydrolipoyl dehydrogenase: lpdA.
Step 4: From the substrate of step 2: Glycine + Tetrahydrofolate <=> Ammonia + 5,10-Methylenetetrahydrofolate. Glycine + Tetrahydrofolate + NAD+ <=> 5,10-Methylenetetrahydrofolate + Ammonia + CO2 + NADH + H+ (R01221, EC 1.4.1.27). Catalysed by glycine cleavage system P protein (glycine dehydrogenase): gcvP; dihydrolipoyl dehydrogenase: lpdA; glycine cleavage system T protein (aminomethyltransferase): gcvT; glycine cleavage system H protein: gcvH (E0Z06_09660).

[Leucine biosynthesis, 2-oxoisovalerate => 2-oxoisocaproate (module M00432, complete in this genome)]
Step 1: 3-Methyl-2-oxobutanoic acid + Acetyl-CoA <=> alpha-Isopropylmalate. alpha-Isopropylmalate + CoA <=> Acetyl-CoA + 3-Methyl-2-oxobutanoic acid + H2O (R01213, EC 2.3.3.13). Catalysed by 2-isopropylmalate synthase: E0Z06_00985.
Step 2: alpha-Isopropylmalate => (2R,3S)-3-Isopropylmalate. alpha-Isopropylmalate <=> 2-Isopropylmaleate + H2O (R03968, EC 4.2.1.33). Catalysed by 3-isopropylmalate/(R)-2-methylmalate dehydratase large subunit: leuC (E0Z06_00995); 3-isopropylmalate/(R)-2-methylmalate dehydratase small subunit: leuD (E0Z06_01000). Then: (2R,3S)-3-Isopropylmalate <=> 2-Isopropylmaleate + H2O (R04001, EC 4.2.1.33). Catalysed by 3-isopropylmalate/(R)-2-methylmalate dehydratase large subunit: leuC; 3-isopropylmalate/(R)-2-methylmalate dehydratase small subunit: leuD.
Step 3: (2R,3S)-3-Isopropylmalate <=> 4-Methyl-2-oxopentanoate. (2R,3S)-3-Isopropylmalate + NAD+ <=> (2S)-2-Isopropyl-3-oxosuccinate + NADH + H+ (R04426, EC 1.1.1.85). Catalysed by 3-isopropylmalate dehydrogenase: leuB (E0Z06_00990). Then: 4-Methyl-2-oxopentanoate + CO2 <=> (2S)-2-Isopropyl-3-oxosuccinate (R01652). Non-enzymatic.

[Fatty acid biosynthesis, initiation (module M00082, complete in this genome)]
Step 1: Acetyl-CoA <=> Malonyl-CoA. ATP + Acetyl-CoA + HCO3- <=> ADP + Orthophosphate + Malonyl-CoA (R00742, EC 6.4.1.2). Catalysed by acetyl-CoA carboxylase, biotin carboxylase subunit: accC (E0Z06_12385); acetyl-CoA carboxylase carboxyl transferase subunit alpha: accA (E0Z06_11440); acetyl-CoA carboxylase carboxyl transferase subunit beta: E0Z06_04980; acetyl-CoA carboxylase biotin carboxyl carrier protein: E0Z06_12380.
Step 2: Malonyl-CoA <=> Malonyl-[acyl-carrier protein]. Malonyl-CoA + Acyl-carrier protein <=> CoA + Malonyl-[acyl-carrier protein] (R01626, EC 2.3.1.39). Catalysed by [acyl-carrier-protein] S-malonyltransferase: fabD (E0Z06_08140).
Step 3: From the substrate of step 1: Acetyl-CoA <=> Acetyl-[acyl-carrier protein]. Reaction R01624. No gene is listed for this step.
Step 4: Acetyl-[acyl-carrier protein] + Malonyl-[acyl-carrier protein] <=> Acetoacetyl-[acp]. Reaction R04355 (E0Z06_11275, E0Z06_14740, E0Z06_14845, fabF, E0Z06_14725), as in step 1 of module M00083.
- Alternative to steps 3-4: Acetyl-CoA + Malonyl-[acyl-carrier protein] <=> Acetoacetyl-[acp]. Acetyl-CoA + Malonyl-[acyl-carrier protein] <=> Acetoacetyl-[acp] + CoA + CO2 (R10707, EC 2.3.1.180). Catalysed by 3-oxoacyl-[acyl-carrier-protein] synthase III: E0Z06_08145, E0Z06_14825.

[dTDP-L-Rha biosynthesis, Glc-1P => dTDP-L-Rha (module M00793, complete in this genome)]
Step 1: D-Glucose 1-phosphate <=> dTDP-glucose. dTTP + D-Glucose 1-phosphate <=> Diphosphate + dTDP-glucose (R02328, EC 2.7.7.24). Catalysed by glucose-1-phosphate thymidylyltransferase: rfbA (E0Z06_09945).
Step 2: dTDP-glucose <=> dTDP-4-oxo-6-deoxy-D-glucose. dTDP-glucose <=> dTDP-4-oxo-6-deoxy-D-glucose + H2O (R06513, EC 4.2.1.46). Catalysed by dTDP-glucose 4,6-dehydratase: rfbB (E0Z06_09950).
